Reactions with no subsystem in Campylobacter jejuni subsp jejuni 2008 988
Subsystem of AGORA2 Campylobacter jejuni subsp jejuni 2008 988, a genome-scale metabolic model of Campylobacter jejuni subsp jejuni 2008 988, version 2.01. It holds 13 reactions and 7 genes.

1. ATP synthase (four protons for one ATP), periplasmatic (ATPS4pp)
   ADP [cytosol] + 4 proton [periplasm] + hydrogenphosphate [cytosol] => ATP [cytosol] + Water [cytosol] + 3 proton [cytosol]

2. cytochrome oxidase bd (ubiquinol-8: 2 protons), periplasmatic (CYTBDpp)
   2 proton [cytosol] + 0.5 O2 [cytosol] + Ubiquinol-8 [cytosol] => Water [cytosol] + 2 proton [periplasm] + Ubiquinone-8 [cytosol]

3. flavin reductase (NAD) (FLVRx), EC 1.5.1.36, 1.5.1.41
   proton + Nicotinamide adenine dinucleotide - reduced + Riboflavin => Nicotinamide adenine dinucleotide + Reduced riboflavin  (cytosol)
   Genes: CJE154_RS02405
   MetaNetX MNXR82867

4. hydrogenase (ubiquinone-8: 2 protons), periplasmatic (HYD1pp)
   Hydrogen [cytosol] + 2 proton [cytosol] + Ubiquinone-8 [cytosol] => 2 proton [periplasm] + Ubiquinol-8 [cytosol]

5. Hydrogenase (Demethylmenaquinone-8: 2 protons) (HYD3), EC 1.12.99.6
   2-Demethylmenaquinone 8 + Hydrogen => 2-Demethylmenaquinol 8  (cytosol)
   Genes: CJE154_RS06875 and unknown gene
   MetaNetX MNXR69268

6. NADH dehydrogenase (ubiquinone-8 & 3.5 protons), periplasmatic (NADH6pp)
   4.5 proton [cytosol] + Nicotinamide adenine dinucleotide - reduced [cytosol] + Ubiquinone-8 [cytosol] => 3.5 proton [periplasm] + Nicotinamide adenine dinucleotide [cytosol] + Ubiquinol-8 [cytosol]

7. Nitrate reductase (Ubiquinol-8), periplasmatic (NO3R1pp)
   2 proton [cytosol] + Nitrate [cytosol] + Ubiquinol-8 [cytosol] => Water [cytosol] + 2 proton [periplasm] + Nitrite [cytosol] + Ubiquinone-8 [cytosol]

8. Cytochrome c nitrite reductase (NTRIR5), EC 1.7.2.2
   6 Ferricytochrome c + 2 Water + Ammonium <=> 6 Ferrocytochrome C + 8 proton + Nitrite  (cytosol)
   Genes: CJE154_RS01980
   MetaNetX MNXR93873

9. cytochrome-c oxidase (2 protons) (CYO1b), EC 1.9.3.1
   2 Ferrocytochrome C + 2 proton + 0.5 O2 => 2 Ferricytochrome c + Water  (cytosol)
   Genes: CJE154_RS04540 or CJE154_RS04545 or CJE154_RS04550 or CJE154_RS04555
   MetaNetX MNXR68605

10. cytochrome oxidase bd (menaquinol-8: 2 protons), periplasmatic (CYTBD2pp)
   2 proton [cytosol] + Menaquinol 8 [cytosol] + 0.5 O2 [cytosol] => Water [cytosol] + 2 proton [periplasm] + Menaquinone 8 [cytosol]

11. Hydrogenase (menaquinone8: 2 protons), periplasmatic (HYD2pp)
   Hydrogen [cytosol] + 2 proton [cytosol] + Menaquinone 8 [cytosol] => 2 proton [periplasm] + Menaquinol 8 [cytosol]

12. Nitrate reductase (Menaquinol-8), periplasmatic (NO3R2pp)
   2 proton [cytosol] + Menaquinol 8 [cytosol] + Nitrate [cytosol] => Water [cytosol] + 2 proton [periplasm] + Menaquinone 8 [cytosol] + Nitrite [cytosol]

13. bio1
   0.0030965 10-Formyltetrahydrofolate + 0.0030965 2-Demethylmenaquinone 8 + 0.0030965 5-Methyltetrahydrofolate + 0.0030965 acyl carrier protein + 0.025011 Peptidoglycan polymer (n subunits) + 0.0030965 Adenosylcobalamin + 0.42793 L-alanine + 0.0030965 S-Adenosyl-L-methionine + 0.2467 L-arginine + 0.20083 L-asparagine + 0.20083 L-aspartate + 40.1102 ATP + 0.0030965 calcium(2+) + 0.0030965 Chloride + 0.010648 cardiolipin (tetraoctadecanoyl, n-C18:0) + 0.010648 cardiolipin (14-methyl-hexadecanoyl, anteiso-C17) + 0.010648 cardiolipin (15-methyl-hexadecanoyl, iso-C17) + 0.0030965 Coenzyme A + 0.0030965 Co2+ + 0.025011 core oligosaccharide lipid A + 0.084104 CTP + 0.0030965 Cu2+ + 0.076147 L-cysteine + 0.022369 dATP + 0.0096785 dCTP + 0.0096785 dGTP + DNA replication + 0.02504 dTDP-L-rhamnose + 0.022369 dTTP + 0.0030965 Flavin adenine dinucleotide oxidized + 0.0030965 Fe2+ + 0.0030965 Fe3+ + 0.21909 L-glutamine + 0.21909 L-glutamate + 0.50987 Glycine + 0.0030965 Reduced glutathione + 0.13541 GTP + 35.5403 Water + 0.079264 L-histidine + 0.2418 L-isoleucine + 0.0030965 potassium + 0.02504 KDO(2)-lipid IV(A) with laurate + 0.37539 L-leucine + 0.28544 L-lysine + 0.1278 L-methionine + 0.0030965 magnesium + 0.0030965 Mn2+ + 0.0030965 Menaquinone 8 + 0.0030965 Nicotinamide adenine dinucleotide + 0.0030965 Nicotinamide adenine dinucleotide phosphate + 0.010648 phosphatidylethanolamine (dioctadecanoyl, n-C18:0) + 0.010648 Phosphatidylethanolamine (14-methyl-hexadecanoyl, anteiso-C17) + 0.010648 Phosphatidylethanolamine (15-methyl-hexadecanoyl, iso-C17) + 0.010648 Phosphatidylglycerol (dioctadecanoyl, n-C18:0) + 0.010648 Phosphatidylglycerol (14-methyl-hexadecanoyl, anteiso-C17) + 0.010648 Phosphatidylglycerol (15-methyl-hexadecanoyl, iso-C17) + 0.15452 L-phenylalanine + 0.0030965 Protoheme + 0.18435 L-proline + Protein biosynthesis + 0.0030965 Putrescine + 0.0030965 Pyridoxal 5-phosphate + 0.0030965 Ubiquinone-8 + 0.0030965 Riboflavin + RNA transcription + 0.17946 L-serine + 0.0030965 Siroheme + 0.0030965 sulfate + 0.0030965 Spermidine + 0.0030965 5,6,7,8-Tetrahydrofolate + 0.0030965 Thiamine diphosphate + 0.21107 L-threonine + 0.047202 L-tryptophan + 0.12068 L-tyrosine + 0.025011 Undecaprenyl diphosphate + 0.090832 UTP + 0.35223 L-valine + 0.0030965 Zinc => 0.025011 Peptidoglycan polymer (n-1 subunits) + 40 ADP + 0.0030965 apoprotein + Produced biomass + 0.0030965 Cobinamide + 0.0030965 5,6-Dimethylbenzimidazole + 40 proton + 39.9969 hydrogenphosphate + 0.48461 Diphosphate  (cytosol)